Cardiolipin Biosynthesis CL(16:1(11Z)/18:1(11Z)/18:1(11Z)/18:1(9Z)) (SMP0011895, PW012753)

Organism: Saccharomyces cerevisiae
Category: Metabolic

Summary
The biosynthesis of cardiolipin (CL) begins in the endoplasmic reticulum. Glycerone phosphate interacts with an NADPH resulting in the release of NADP and glycerol 3-phosphate. Glycerol 3-phosphate reacts with glycerol-3-phosphate O-acyltransferase resulting in the release of 1-acyl-sn-glycerol 3-phosphate (lysophosphatidic acid or LysoPA). The resulting compound reacts with an acyl-CoA via lysophosphatidate acyltransferase, resulting in the release of a phosphatidic acid (PA or 1,2-diacyl-sn-glycerol 3-phosphate). Phosphatidic acid is transported to the mitochondrial outer membrane. Once in, it gets transported into the mitochondrial inner membrane. The phosphatidic acid reacts with cytidine triphosphate through a phosphatidate cytidyltransferase resulting in the release of a CDP-diacylglycerol (CDP-DG). The resulting compound reacts with a glycerol 3-phosphate through a CDP-diacylglycerol-glycerol-3-phosphate 3-phosphatidyltransferase resulting in the release of cytidine monophosphate and phosphatidylglycerophosphate (PGP). PGP reacts with phosphatidylglycerophosphatase GEP4 resulting in the release of phosphatidylglycerol (PG). PG reacts with a CDP-DG through a cardiolipin synthase resulting in the release of CL and cytidine monophosphate. Cardiolipin remodelling begins with the removal of an acyl chain to form 1-monolysocardiolipin (1-MLCL) via the lipase Cld1p. This is followed by the enzyme Taz1p transferring an acyl chain from a phospholipid (e.g. phosphatidylcholine) to reform cardiolipin.

Reactions and transport
1. Hydrogen Ion + Glycerone phosphate + NADPH => NADP + Glycerol 3-phosphate
2. (2E)-Hexadecenoyl-CoA + Glycerol 3-phosphate => Coenzyme A + 1-palmitoylglycerol 3-phosphate; catalysed by Glycerol-3-phosphate O-acyltransferase (GPT2, SCT1)
3. Palmityl-CoA + 1-palmitoylglycerol 3-phosphate => Coenzyme A + PA(16:1(11Z)/18:1(11Z)); catalysed by oleoyl-CoA: lysophosphatidate acyltransferase (LOA1, ALE1, TGL4, SLC1, TGL5)
4. Transport: PA(16:1(11Z)/18:1(11Z)) [Mitochondrial Outer Membrane] => PA(16:1(11Z)/18:1(11Z)) [Inner Membrane]; transporter: Ups1/Mdm35p heterodimer (UPS1, MDM35)
5. Transport: PA(16:1(11Z)/18:1(11Z)) [Endoplasmic Reticulum] => PA(16:1(11Z)/18:1(11Z)) [Mitochondrial Outer Membrane]; transporter: ERMES COMPLEX (MMM1, MDM12, MDM10, MDM34)
6. PA(16:1(11Z)/18:1(11Z)) + Cytidine triphosphate + Hydrogen Ion => Pyrophosphate + CDP-DG(16:1(11Z)/18:1(11Z)); catalysed by Phosphatidate cytidylyltransferase (CDS1, TAM41); EC 2.7.7.41
7. Glycerol 3-phosphate + CDP-DG(16:1(11Z)/18:1(11Z)) => Cytidine monophosphate + Hydrogen Ion + PGP(16:1(11Z)/18:1(11Z)); catalysed by CDP-diacylglycerol--glycerol-3-phosphate 3-phosphatidyltransferase (PGS1); EC 2.7.8.5
8. Water + PGP(16:1(11Z)/18:1(11Z)) => PG(16:1(11Z)/18:1(11Z)) + Phosphate; catalysed by Phosphatidylglycerophosphatase GEP4, mitochondrial (GEP4); EC 3.1.3.27
9. PG(16:1(11Z)/18:1(11Z)) + CDP-DG(18:1(11Z)/18:1(9Z)) => Cytidine monophosphate + Hydrogen Ion + CL(16:1(11Z)/18:1(11Z)/18:1(11Z)/18:1(9Z)); catalysed by Cardiolipin synthase (CMP-forming) (CRD1); EC 2.7.8.41
10. CL(16:1(11Z)/18:1(11Z)/18:1(11Z)/18:1(9Z)) => CL(16:1(11Z)/18:1(11Z)/18:1(11Z)/18:1(9Z)) (the change is not specified)
11. CL(16:1(11Z)/18:1(11Z)/18:1(11Z)/18:1(9Z)) => 1-MLCL(0:0/16:0/16:0/16:0); catalysed by lipase Cldp1 (CENPK1137D_3078)
12. 1-MLCL(0:0/16:0/16:0/16:0) => 2-MLCL(16:0/16:0/16:0/0:0)
13. 2-MLCL(16:0/16:0/16:0/0:0) => 2-MLCL(16:0/16:0/16:0/0:0) (the change is not specified)
14. 2-MLCL(16:0/16:0/16:0/0:0) => CL(16:1(11Z)/18:1(11Z)/18:1(11Z)/18:1(9Z)); catalysed by transacylase Taz1p (CENPK1137D_1833)

Proteins
Glycerol-3-phosphate O-acyltransferase 2 (GPT2, P36148); Glycerol-3-phosphate O-acyltransferase 1 (SCT1, P32784); acyl-CoA:lyso-phospholipid acyltransferase (ALE1, Q08548); Probable 1-acyl-sn-glycerol-3-phosphate acyltransferase (SLC1, P33333); Lipase 4 (TGL4, P36165); Lysophosphatidic acid:oleoyl-CoA acyltransferase 1 (LOA1, Q06508); Lipase 5 (TGL5, Q12043); CDP-diacylglycerol--glycerol-3-phosphate 3-phosphatidyltransferase (PGS1, P25578); Phosphatidate cytidylyltransferase, mitochondrial (TAM41, P53230); Phosphatidylglycerophosphatase GEP4, mitochondrial (GEP4, P38812); Protein UPS1, mitochondrial (UPS1, Q05776); Mitochondrial distribution and morphology protein 34 (MDM34, P53083); Phosphatidate cytidylyltransferase (CDS1, P38221); Mitochondrial distribution and morphology protein 35 (MDM35, O60200); Maintenance of mitochondrial morphology protein 1 (MMM1, P41800); Mitochondrial distribution and morphology protein 10 (MDM10, P18409); Mitochondrial distribution and morphology protein 12 (MDM12, Q92328); Cardiolipin synthase (CMP-forming) (CRD1, Q07560); lipase Cldp1 (CENPK1137D_3078, N1P9W4); transacylase Taz1p (CENPK1137D_1833, N1NWI7)

Metabolites
(2E)-Hexadecenoyl-CoA; 1-MLCL(0:0/16:0/16:0/16:0); 1-palmitoylglycerol 3-phosphate; 2-MLCL(16:0/16:0/16:0/0:0); CDP-DG(16:1(11Z)/18:1(11Z)); CDP-DG(18:1(11Z)/18:1(9Z)); CL(16:1(11Z)/18:1(11Z)/18:1(11Z)/18:1(9Z)); Coenzyme A; Cytidine monophosphate; Cytidine triphosphate; Glycerol 3-phosphate; Glycerone phosphate; Hydrogen Ion; NADP; NADPH; PA(16:1(11Z)/18:1(11Z)); PG(16:1(11Z)/18:1(11Z)); PGP(16:1(11Z)/18:1(11Z)); Palmityl-CoA; Phosphate; Pyrophosphate; Water

References
PMID 24184646